Lysine metabolism in Streptococcus agalactiae LMG 15091
Subsystem of AGORA2 Streptococcus agalactiae LMG 15091, a genome-scale metabolic model of Streptococcus agalactiae LMG 15091, version 2.01. It holds 3 reactions.

reaction | equation | compartment | EC | gene rule | PMID
DHDPS: dihydrodipicolinate synthase | L-Aspartate 4-semialdehyde + Pyruvate -> 2,3-Dihydrodipicolinate + 2 H2O + H+ | cytosol | 4.3.3.7 | - | -
DHDPRy: dihydrodipicolinate reductase (NADPH) | 2,3-Dihydrodipicolinate + H+ + NADPH -> NADP+ + 2,3,4,5-Tetrahydrodipicolinate | cytosol | 1.3.1.26 | - | -
L2A6OD2s: 2,3,4,5-Tetrahydrodipicolinate conversion to L-2-Amino-6-oxopimelate (spontaneous) | H2O + H+ + 2,3,4,5-Tetrahydrodipicolinate -> L-2-Amino-6-oxopimelate | cytosol | - | - | -